Cysteine and methionine metabolism in Carnobacterium maltaromaticum
Subsystem of Carnobacterium_maltaromaticum_S39_bc39_testmultiplegenomes (TheMEMOLab/SalmonMicrobialGenomeAtlas_SMGA), a genome-scale metabolic model of Carnobacterium maltaromaticum. It holds 15 reactions and 24 genes.
The model file names no subsystems; reactions are grouped by the subsystem or pathway that their identifiers have in BiGG, VMH, KEGG or MetaCyc, so a group may be only a fragment of its pathway.

1. acetyl CoA L serine O acetyltransferase, EC 2.3.1.30
   Acetyl-CoA + L-Serine => CoA + O-Acetyl-L-serine  (cytosol)
   Genes: Carnobacterium_maltaromaticum_S39_bc39__testmultiplegenomes.RAST.CDS.4672 or Carnobacterium_maltaromaticum_S39_bc39__testmultiplegenomes.RAST.CDS.3457 or Carnobacterium_maltaromaticum_S39_bc39__testmultiplegenomes.RAST.CDS.4673

2. O3 acetyl L serine hydrogen sulfide 2 amino 2 carboxyethyltransferase, EC 2.5.1.47, 2.5.1.65
   O-Acetyl-L-serine + Hydrogen sulfide => Acetate + L-Cysteine  (cytosol)
   Genes: Carnobacterium_maltaromaticum_S39_bc39__testmultiplegenomes.RAST.CDS.806

3. L Cysteine hydrogen sulfide lyase deaminating pyruvate forming, EC 4.1.99.1, 4.4.1.1, 4.4.1.28
   H2O + L-Cysteine => H+ + Pyruvate + Ammonium + Hydrogen sulfide  (cytosol)
   Genes: Carnobacterium_maltaromaticum_S39_bc39__testmultiplegenomes.RAST.CDS.1587 or Carnobacterium_maltaromaticum_S39_bc39__testmultiplegenomes.RAST.CDS.262 or Carnobacterium_maltaromaticum_S39_bc39__testmultiplegenomes.RAST.CDS.1586

4. O acetyl L homoserine hydrogen sulfide S 3 amino 3 carboxypropyltransferase, EC 2.5.1.49, 4.2.99.10
   Hydrogen sulfide + O Acetyl L homoserine => Acetate + L-Homocysteine  (cytosol)
   Genes: Carnobacterium_maltaromaticum_S39_bc39__testmultiplegenomes.RAST.CDS.831

5. 5 Methyltetrahydropteroyltri L glutamate L homocysteine S methyltransferase, EC 2.1.1.14
   L-Homocysteine + 5mthglu <=> L-Methionine + thglu  (cytosol)
   Genes: Carnobacterium_maltaromaticum_S39_bc39__testmultiplegenomes.RAST.CDS.1591 or Carnobacterium_maltaromaticum_S39_bc39__testmultiplegenomes.RAST.CDS.1593 or Carnobacterium_maltaromaticum_S39_bc39__testmultiplegenomes.RAST.CDS.1592

6. ATP L methionine S adenosyltransferase, EC 2.5.1.6
   ATP + H2O + L-Methionine => Phosphate + H+ + Diphosphate + S-Adenosyl-L-methionine  (cytosol)
   Genes: Carnobacterium_maltaromaticum_S39_bc39__testmultiplegenomes.RAST.CDS.1535 or Carnobacterium_maltaromaticum_S39_bc39__testmultiplegenomes.RAST.CDS.1536 or Carnobacterium_maltaromaticum_S39_bc39__testmultiplegenomes.RAST.CDS.1534

7. S Adenosyl L methionine DNA cytosine 5 methyltransferase, EC 2.1.1.37
   S-Adenosyl-L-methionine + dnacsn => H+ + S-Adenosyl-L-homocysteine + DNA 5-methylcytosine  (cytosol)
   Genes: Carnobacterium_maltaromaticum_S39_bc39__testmultiplegenomes.RAST.CDS.261

8. S Adenosyl L homocysteine homocysteinylribohydrolase, EC 3.2.2.9
   H2O + S-Adenosyl-L-homocysteine <=> Adenine + S-Ribosyl-L-homocysteine  (cytosol)
   Genes: Carnobacterium_maltaromaticum_S39_bc39__testmultiplegenomes.RAST.CDS.1779

9. Methylthioadenosine methylthioribohydrolase, EC 3.2.2.16, 3.2.2.9
   H2O + 5-Methylthioadenosine <=> Adenine + 5-Methylthio-D-ribose  (cytosol)
   Genes: Carnobacterium_maltaromaticum_S39_bc39__testmultiplegenomes.RAST.CDS.1779 and Carnobacterium_maltaromaticum_S39_bc39__testmultiplegenomes.RAST.CDS.1779

10. L methionine oxidized thioredoxin S oxidoreductase, EC 1.8.4.13, 1.8.4.14
   H2O + L-Methionine + Oxidized thioredoxin <=> Reduced thioredoxin + L-Methionine Sulfoxide  (cytosol)
   Genes: (Carnobacterium_maltaromaticum_S39_bc39__testmultiplegenomes.RAST.CDS.2324 or Carnobacterium_maltaromaticum_S39_bc39__testmultiplegenomes.RAST.CDS.485 or Carnobacterium_maltaromaticum_S39_bc39__testmultiplegenomes.RAST.CDS.345) or Carnobacterium_maltaromaticum_S39_bc39__testmultiplegenomes.RAST.CDS.1876

11. O acetyl L homoserine acetate lyase L homocysteine forming
   O Acetyl L homoserine + Reduced thioredoxin + Thiosulfate => H+ + Acetate + L-Homocysteine + Oxidized thioredoxin + Sulfite  (cytosol)
   Genes: Carnobacterium_maltaromaticum_S39_bc39__testmultiplegenomes.RAST.CDS.831

12. O4 succinyl L homoserine hydrogen sulfide S 3 amino 3 carboxypropyltransferase, EC 2.5.1.-, 2.5.1.48
   Hydrogen sulfide + O-Succinyl-L-homoserine => L-Homocysteine + Succinate  (cytosol)
   Genes: Carnobacterium_maltaromaticum_S39_bc39__testmultiplegenomes.RAST.CDS.831

13. O Succinyl L homoserine succinate lyase adding cysteine, EC 2.5.1.48, 4.2.99.9
   L-Cysteine + O-Succinyl-L-homoserine <=> H+ + L-Cystathionine + Succinate  (cytosol)
   Genes: Carnobacterium_maltaromaticum_S39_bc39__testmultiplegenomes.RAST.CDS.831

14. L Cysteine 2 oxoglutarate aminotransferase, EC 2.6.1.1, 2.6.1.3
   2-Oxoglutarate + L-Cysteine <=> L-Glutamate + Mercaptopyruvate  (cytosol)
   Genes: Carnobacterium_maltaromaticum_S39_bc39__testmultiplegenomes.RAST.CDS.2284 or Carnobacterium_maltaromaticum_S39_bc39__testmultiplegenomes.RAST.CDS.2794 or Carnobacterium_maltaromaticum_S39_bc39__testmultiplegenomes.RAST.CDS.601

15. Succinyl CoA L homoserine O succinyltransferase, EC 2.3.1.46
   L-Homoserine + Succinyl-CoA => CoA + O-Succinyl-L-homoserine  (cytosol)
   Genes: Carnobacterium_maltaromaticum_S39_bc39__testmultiplegenomes.RAST.CDS.830

Genes: Carnobacterium_maltaromaticum_S39_bc39__testmultiplegenomes.RAST.CDS.1535, Carnobacterium_maltaromaticum_S39_bc39__testmultiplegenomes.RAST.CDS.1536, Carnobacterium_maltaromaticum_S39_bc39__testmultiplegenomes.RAST.CDS.1534, Carnobacterium_maltaromaticum_S39_bc39__testmultiplegenomes.RAST.CDS.1779, Carnobacterium_maltaromaticum_S39_bc39__testmultiplegenomes.RAST.CDS.4672, Carnobacterium_maltaromaticum_S39_bc39__testmultiplegenomes.RAST.CDS.3457, Carnobacterium_maltaromaticum_S39_bc39__testmultiplegenomes.RAST.CDS.4673, Carnobacterium_maltaromaticum_S39_bc39__testmultiplegenomes.RAST.CDS.1587, Carnobacterium_maltaromaticum_S39_bc39__testmultiplegenomes.RAST.CDS.262, Carnobacterium_maltaromaticum_S39_bc39__testmultiplegenomes.RAST.CDS.1586, Carnobacterium_maltaromaticum_S39_bc39__testmultiplegenomes.RAST.CDS.2284, Carnobacterium_maltaromaticum_S39_bc39__testmultiplegenomes.RAST.CDS.2794, Carnobacterium_maltaromaticum_S39_bc39__testmultiplegenomes.RAST.CDS.601, Carnobacterium_maltaromaticum_S39_bc39__testmultiplegenomes.RAST.CDS.806, Carnobacterium_maltaromaticum_S39_bc39__testmultiplegenomes.RAST.CDS.831, Carnobacterium_maltaromaticum_S39_bc39__testmultiplegenomes.RAST.CDS.830, Carnobacterium_maltaromaticum_S39_bc39__testmultiplegenomes.RAST.CDS.1591, Carnobacterium_maltaromaticum_S39_bc39__testmultiplegenomes.RAST.CDS.1593, Carnobacterium_maltaromaticum_S39_bc39__testmultiplegenomes.RAST.CDS.1592, Carnobacterium_maltaromaticum_S39_bc39__testmultiplegenomes.RAST.CDS.2324, Carnobacterium_maltaromaticum_S39_bc39__testmultiplegenomes.RAST.CDS.485, Carnobacterium_maltaromaticum_S39_bc39__testmultiplegenomes.RAST.CDS.345, Carnobacterium_maltaromaticum_S39_bc39__testmultiplegenomes.RAST.CDS.1876, Carnobacterium_maltaromaticum_S39_bc39__testmultiplegenomes.RAST.CDS.261